Cardiolipin Biosynthesis CL(i-12:0/i-19:0/i-13:0/i-22:0) (SMP0053466, PW054374)

Organism: Homo sapiens
Category: Disease

Description:
Cardiolipin (CL) is an important component of the inner mitochondrial membrane where it constitutes about 20% of the total lipid composition. It is essential for the optimal function of numerous enzymes that are involved in mitochondrial energy metabolism. (Wikipedia) Cardiolipin biosynthesis occurs mainly in the mitochondria, but there also exists an alternative synthesis route for CDP-diacylglycerol that takes place in the endoplasmic reticulum. This second route may supplement this pathway. All membrane-localized enzymes are coloured dark green in the image. First, dihydroxyacetone phosphate (or glycerone phosphate) from glycolysis is used by the cytosolic enzyme glycerol-3-phosphate dehydrogenase [NAD(+)] to synthesize sn-glycerol 3-phosphate. Second, the mitochondrial outer membrane enzyme glycerol-3-phosphate acyltransferase esterifies an acyl-group to the sn-1 position of sn-glycerol 3-phosphate to form 1-acyl-sn-glycerol 3-phosphate (lysophosphatidic acid or LPA). Third, the enzyme 1-acyl-sn-glycerol-3-phosphate acyltransferase converts LPA into phosphatidic acid (PA or 1,2-diacyl-sn-glycerol 3-phosphate) by esterifying an acyl-group to the sn-2 position of the glycerol backbone. PA is then transferred to the inner mitochondrial membrane to continue cardiolipin synthesis. Fourth, magnesium-dependent phosphatidate cytidylyltransferase catalyzes the conversion of PA into CDP-diacylglycerol. Fifth, CDP-diacylglycerol--glycerol-3-phosphate 3-phosphatidyltransferase synthesizes phosphatidylglycerophosphate (PGP). Sixth, phosphatidylglycerophosphatase and protein-tyrosine phosphatase dephosphorylates PGP to form phosphatidylglycerol (PG). Last, cardiolipin synthase catalyzes the synthesis of cardiolipin by transferring a phosphatidyl group from a second CDP-diacylglycerol to PG. It requires a divalent metal cation cofactor. Newly synthesized cardiolipins undergo remodeling, a process carried out by the enzyme tafazzin. A mutated tafazzin gene disrupts this post-synthetic remodeling and causes Barth syndrome (BTHS), an X-linked human disease (PMID: 16973164). BTHS patients seem to lack acyl specificity and consequently, many potential cardiolipin species can exist (PMID: 16226238).

Proteins:
Phosphatidate cytidylyltransferase 2 (CDS2, O95674); Cardiolipin synthase (CRLS1, Q9UJA2); CDP-diacylglycerol--glycerol-3-phosphate 3-phosphatidyltransferase, mitochondrial (PGS1, Q32NB8); Glycerol-3-phosphate acyltransferase 1, mitochondrial (GPAM, Q9HCL2); Glycerol-3-phosphate dehydrogenase [NAD(+)], cytoplasmic (GPD1, P21695); Phosphatidylglycerophosphatase and protein-tyrosine phosphatase 1 (PTPMT1, Q8WUK0); 1-acyl-sn-glycerol-3-phosphate acyltransferase epsilon (AGPAT5, Q9NUQ2)

Metabolites:
CDP-DG(i-12:0/i-19:0); CDP-DG(i-13:0/i-22:0); CL(i-12:0/i-19:0/i-13:0/i-22:0); Coenzyme A; Cytidine monophosphate; Cytidine triphosphate; Dihydroxyacetone phosphate; Glycerol 3-phosphate; Hydrogen Ion; Isododecanoyl-CoA; Isononadecanoyl-CoA; LPA(i-12:0/0:0); NAD; NADH; PA(i-12:0/i-19:0); PG(i-12:0/i-19:0); PGP(i-12:0/i-19:0); Phosphate; Pyrophosphate; Water

Steps:
1. NADH + Dihydroxyacetone phosphate + Hydrogen Ion => NAD + Glycerol 3-phosphate; enzyme: Glycerol-3-phosphate dehydrogenase [NAD(+)], cytoplasmic (GPD1)
2. Isododecanoyl-CoA + Glycerol 3-phosphate => Coenzyme A + LPA(i-12:0/0:0); enzyme: Glycerol-3-phosphate acyltransferase 1, mitochondrial (GPAM)
3. LPA(i-12:0/0:0) + Isononadecanoyl-CoA => Coenzyme A + PA(i-12:0/i-19:0); enzyme: 1-acyl-sn-glycerol-3-phosphate acyltransferase epsilon (AGPAT5)
4. Cytidine triphosphate + PA(i-12:0/i-19:0) => CDP-DG(i-12:0/i-19:0) + Pyrophosphate; enzyme: Phosphatidate cytidylyltransferase 2 (CDS2); EC 2.7.7.41
5. CDP-DG(i-12:0/i-19:0) + Glycerol 3-phosphate => Cytidine monophosphate + PGP(i-12:0/i-19:0); enzyme: CDP-diacylglycerol--glycerol-3-phosphate 3-phosphatidyltransferase, mitochondrial (PGS1); EC 2.7.8.5
6. Water + PGP(i-12:0/i-19:0) => PG(i-12:0/i-19:0) + Phosphate; enzyme: Phosphatidylglycerophosphatase and protein-tyrosine phosphatase 1 (PTPMT1)
7. CDP-DG(i-13:0/i-22:0) + PG(i-12:0/i-19:0) => Cytidine monophosphate + CL(i-12:0/i-19:0/i-13:0/i-22:0); enzyme: Cardiolipin synthase (CRLS1)

Linked pathways:
Glycolysis via Dihydroxyacetone phosphate

References:
PMID 16678169, PMID 21173190, PMID 22409430, PMID 18238778, PMID 16460752, PMID 24549054, PMID 7772607, PMID 14702039, PMID 17974005